One subsystem of refData_noConstraints (opencobra/cobratoolbox), a genome-scale metabolic model of Homo sapiens: 173 reactions and 97 genes (part 1 of 2).

reaction | equation | compartment | EC | gene rule | PMID
R group phosphotase 1 | ATP + Coenzyme A + R total → AMP + Diphosphate + R total Coenzyme A | cytosol | - | - | -
R group phosphotase 2 | ATP + Coenzyme A + R total 2 position → AMP + Diphosphate + R total 2 coenzyme A | cytosol | - | - | -
R group phosphotase 3 | ATP + Coenzyme A + R total 3 position → AMP + Diphosphate + R total 3 Coenzyme A | cytosol | - | - | -
Acetate:CoA ligase (AMP-forming) Pyruvate metabolism EC:6.2.1.1 | ATP + proton + acetate → Diphosphate + Acetyl adenylate | cytosol | 6.2.1.1 | ACSS2 or ACSS1 | 10843999, 14086739, 238571, 2901103
Acetyl adenylate:CoA ligase (AMP-forming) Pyruvate metabolism EC:6.2.1.1 | Coenzyme A + Acetyl adenylate → proton + AMP + Acetyl-CoA | cytosol | 6.2.1.1 | ACSS2 or ACSS1 | 10843999, 14086739, 238571, 2901103
Succinyl-CoA:glycine C-succinyl-transferase(decarboxylating) EC:2.3.1.37 | Glycine + Succinyl-CoA ⇌ Coenzyme A + 2-Amino-3-oxoadipate | mitochondrion | 2.3.1.37 | ALAS1 or ALAS2 | 7592562
Succinyl-CoA:glycine C-succinyl-transferase(decarboxylating) EC:2.3.1.37 | proton + 2-Amino-3-oxoadipate ⇌ carbon dioxide + 5-Amino-4-oxopentanoate | mitochondrion | 2.3.1.37 | ALAS1 or ALAS2 | 7592562
Glycerone phosphate phosphohydrolase (alkaline optimum) EC:3.1.3.1 | Water + Dihydroxyacetone phosphate ⇌ hydrogenphosphate + glycerone | extracellular space | 3.1.3.1 | ALPL | 1730777, 3042787
Glycerol:NADP+ oxidoreductase Glycerolipid metabolism EC:1.1.1.72 EC:1.1.1.2 | Nicotinamide adenine dinucleotide phosphate + Glycerol → proton + Nicotinamide adenine dinucleotide phosphate - reduced + D-Glyceraldehyde | mitochondrion | 1.1.1.72 | AKR1B1 or AKR1A1 | 11716357, 6753936, 6815419, 8916913, 9693960
D-Glyceraldehyde:NAD+ oxidoreductase Glycerolipid metabolism EC:1.2.1.3 | Water + Nicotinamide adenine dinucleotide + D-Glyceraldehyde → 2 proton + Nicotinamide adenine dinucleotide - reduced + D-glycerate | mitochondrion | 1.2.1.3 | ALDH3A2 or ALDH2 or ALDH1B1 or ALDH9A1 or ALDH7A1 | 12705826, 170276, 6189823, 6285247, 8155713
ATP:(R)-glycerate 3-phosphotransferase Glycine, serine and threonine metabolism EC:2.7.1.31 | ATP + D-glycerate → proton + ADP + 3-Phospho-D-glycerate | mitochondrion | 2.7.1.31 | GLYCTK | 16753811, 216417, 2537226, 6252205
ATP:D-galactose 1-phosphotransferase Galactose metabolism EC:2.7.1.6 | ATP + D-Galactose → ADP + proton + Galactose-1P | cytosol | 2.7.1.6 | - | 8908517
UDPglucose:alpha-D-galactose-1-phosphate uridylyltransferase Galactose metabolism / Nucleotide sugars metabolism EC:2.7.7.12 | UDPglucose + Galactose-1P → UDP-D-galactose(2-) + D-Glucose 1-phosphate | cytosol | 2.7.7.12 | CBS | 10993714
CMP-N-acetylneuraminate,ferrocytochrome-b5:oxygen oxidoreductase (N-acetyl-hydroxylating) Aminosugars metabolism EC:1.14.18.2 | O2 + proton + Nicotinamide adenine dinucleotide - reduced + CMP-N-acetyl-beta-neuraminate(2-) ⇌ Water + Nicotinamide adenine dinucleotide + (2R,4S,5R,6R)-2-[({[(2R,3S,4R,5R)-5-(4-amino-2-oxo-1,2-dihydropyrimidin-1-yl)-3,4-dihydroxyoxolan-2-yl]methoxy}phosphinato)oxy]-4-hydroxy-5-(2-hydroxyacetamido)-6-[(1R,2R)-1,2,3-trihydroxypropyl]oxane-2-carboxylate | cytosol | 1.14.18.2 | CMAHP | 11211935, 2249689, 8112313
cytidine monophospho-N-acetylneuraminic acid hydroxylase  EC:1.14.18.2 | O2 + proton + Nicotinamide adenine dinucleotide phosphate - reduced + CMP-N-acetyl-beta-neuraminate(2-) ⇌ Water + Nicotinamide adenine dinucleotide phosphate + (2R,4S,5R,6R)-2-[({[(2R,3S,4R,5R)-5-(4-amino-2-oxo-1,2-dihydropyrimidin-1-yl)-3,4-dihydroxyoxolan-2-yl]methoxy}phosphinato)oxy]-4-hydroxy-5-(2-hydroxyacetamido)-6-[(1R,2R)-1,2,3-trihydroxypropyl]oxane-2-carboxylate | cytosol | 1.14.18.2 | CMAHP | 10052592, 1964451, 2249689
CTP:N-acylneuraminate cytidylyltransferase Aminosugars metabolism EC:2.7.7.43 | CTP + NeuNGc ⇌ Diphosphate + (2R,4S,5R,6R)-2-[({[(2R,3S,4R,5R)-5-(4-amino-2-oxo-1,2-dihydropyrimidin-1-yl)-3,4-dihydroxyoxolan-2-yl]methoxy}phosphinato)oxy]-4-hydroxy-5-(2-hydroxyacetamido)-6-[(1R,2R)-1,2,3-trihydroxypropyl]oxane-2-carboxylate | cytosol | 2.7.7.43 | CMAS | 1577759, 422125, 4288894, 4803836, 9689047
citrate hydro-lyase Citrate cycle (TCA cycle) / Glyoxylate and dicarboxylate metabolism EC:4.2.1.4 | Citrate ⇌ Water + cis-aconitate(3-) | mitochondrion | 4.2.1.4 | ACO2 or ACO1 | 15263083, 16511074
isocitrate hydro-lyase Citrate cycle (TCA cycle) / Glyoxylate and dicarboxylate metabolism EC:4.2.1.3 | Isocitrate ⇌ Water + cis-aconitate(3-) | mitochondrion | 4.2.1.3 | ACO2 or ACO1 | 15263083, 16511074
Propanoate:CoA ligase (AMP-forming) Propanoate metabolism EC:6.2.1.1 EC:6.2.1.17 | ATP + proton + propionate → Diphosphate + Propinol adenylate | cytosol | - | ACSS3 or ACSS2 or ACSS1 | 10843999, 1924964, 2009071, 2884217, 7341659 Closed in the default model.
Propinol adenylate:CoA ligase (AMP-forming) Propanoate metabolism EC:6.2.1.17 EC:6.2.1.1 | Coenzyme A + Propinol adenylate → 2 proton + AMP + Propanoyl-CoA | cytosol | 6.2.1.17 | ACSS3 or ACSS2 or ACSS1 | 10843999, 1924964, 2009071, 2884217, 7341659 Closed in the default model.
Propanoate:CoA ligase (AMP-forming) Propanoate metabolism EC:6.2.1.1 EC:6.2.1.17 | proton + ATP + propionate → Diphosphate + Propinol adenylate | mitochondrion | - | ACSS3 or ACSS2 or ACSS1 | 10843999, 1924964, 2009071, 2884217, 7341659 Closed in the default model.
Propinol adenylate:CoA ligase (AMP-forming) Propanoate metabolism EC:6.2.1.17 | Coenzyme A + Propinol adenylate → 2 proton + Propanoyl-CoA + AMP | mitochondrion | 6.2.1.17 | ACSS3 or ACSS2 or ACSS1 | 10843999, 1924964, 2009071, 2884217, 7341659 Closed in the default model.
Propanoyl-CoA:(acceptor) 2,3-oxidoreductase beta-Alanine metabolism EC:1.3.3.6 EC:1.3.99.3 | Propanoyl-CoA + ubiquinone-10 → Ubiquinol-10 + acryloyl-CoA(4-) | mitochondrion | 1.3.99.3 | ACADM | 10502673, 3597357, 4062874
Lactose 6-phosphate galactohydrolase Galactose metabolism EC:3.2.1.23 | Water + Lactose-6P → 2 proton + hydrogenphosphate + Lactose | extracellular space | 3.2.1.23 | GLB1 | 3109378 Closed in the default model.
pyruvate:[dihydrolipoyllysine-residue acetyltransferase]-lipoyllysine 2-oxidoreductase (decarboxylating, acceptor-acetylating) EC:1.2.4.1 | proton + pyruvate + lipoamide → carbon dioxide + S-Acetyldihydrolipoamide | mitochondrion | 1.2.4.1 | (PDHA1 and PDHB) or PDHA2 | 18032470, 2323578, 2748588
acetyl-CoA:enzyme N6-(dihydrolipoyl)lysine S-acetyltransferase Glycolysis / Gluconeogenesis / Alanine and aspartate metabolism / Pyruvate metabolism EC:2.3.1.12 | Coenzyme A + S-Acetyldihydrolipoamide → Acetyl-CoA + dihydrolipoamide | mitochondrion | 2.3.1.12 | DLAT | 12108679, 14741190
succinyl-CoA:enzyme N6-(dihydrolipoyl)lysine S-succinyltransferase Citrate cycle (TCA cycle) EC:2.3.1.61 | Succinyl-CoA + dihydrolipoamide ⇌ Coenzyme A + S-Succinyldihydrolipoamide | mitochondrion | 2.3.1.61 | DLST | 8076640, 9620315
2-oxoglutarate dehydrogenase E1 component Citrate cycle (TCA cycle) EC:1.2.4.2 | lipoamide + 3-Carboxy-1-hydroxypropyl-ThPP ⇌ Thiamine diphosphate + S-Succinyldihydrolipoamide | mitochondrion | 1.2.4.2 | OGDH | 10676873
2-oxoglutarate dehydrogenase E1 component Citrate cycle (TCA cycle) EC:1.2.4.2 | proton + 2-Oxoglutarate + Thiamine diphosphate → carbon dioxide + 3-Carboxy-1-hydroxypropyl-ThPP | mitochondrion | 1.2.4.2 | OGDH | 10676873, 3207422
3-methyl-2-oxobutanoate:[dihydrolipoyllysine-residue (2-methylpropanoyl)transferase] lipoyllysine 2-oxidoreductase (decarboxylating, acceptor-2-methylpropanoylating) EC:1.2.4.4 | proton + 3-methyl-2-oxobutanoate + lipoamide → carbon dioxide + S-(2-Methylpropanoyl)-dihydrolipoamide | mitochondrion | 1.2.4.4 | BCKDHA and BCKDHB and TMEM91 | 11839747, 12387880, 15576032
4-methyl-2-oxopentanoate:[dihydrolipoyllysine-residue (2-methylpropanoyl)transferase] lipoyllysine 2-oxidoreductase (decarboxylating, acceptor-2-methylpropanoylating) EC:1.2.4.4 | proton + 4-methyl-2-oxopentanoate + lipoamide → carbon dioxide + S-(3-Methylbutanoyl)-dihydrolipoamide | mitochondrion | 1.2.4.4 | BCKDHA and BCKDHB and TMEM91 | 11839747, 12387880, 15576032
3-methylbutanoyl-CoA:enzyme N6-(dihydrolipoyl)lysine S-(3-methylbutanoyl)transferase Valine, leucine and isoleucine degradation EC:2.3.1.168 | Coenzyme A + S-(3-Methylbutanoyl)-dihydrolipoamide → Isovaleryl-CoA + dihydrolipoamide | mitochondrion | 2.3.1.168 | DBT | 1943690
Isomaltose 6-alpha-D-glucanohydrolase Starch and sucrose metabolism EC:3.2.1.10 | Water + Isomaltose ⇌ 2 D-glucose | extracellular space | 3.2.1.10 | SI | 17194452
D-Glyceraldehyde:NAD+ oxidoreductase Glycerolipid metabolism EC:1.2.1.3 | Water + Nicotinamide adenine dinucleotide + D-Glyceraldehyde ⇌ 2 proton + Nicotinamide adenine dinucleotide - reduced + D-glycerate | cytosol | 1.2.1.3 | ALDH3A2 or ALDH2 or ALDH1B1 or ALDH9A1 or ALDH7A1 | 12705826, 170276, 6189823, 6285247, 8155713
ATP:(R)-glycerate 3-phosphotransferase Glycine, serine and threonine metabolism EC:2.7.1.31 | ATP + D-glycerate → ADP + proton + 3-Phospho-D-glycerate | cytosol | 2.7.1.31 | GLYCTK | 16753811, 216417, 2537226, 6252205
N-acetylneuraminate,ferrocytochrome-b5:oxygen oxidoreductase (N-acetyl-hydroxylating) Aminosugars metabolism EC:1.14.18.2 | Water + O2 + Nicotinamide adenine dinucleotide + 3 N-acetylneuraminate ⇌ proton + Nicotinamide adenine dinucleotide - reduced + 3 NeuNGc | cytosol | 1.14.18.2 | CMAHP | 11522391, 12192086
ATP:Sedoheptulose 7-phosphate 1-phosphotransferase EC:2.7.1.11 | ATP + Sedoheptulose 7-phosphate ⇌ ADP + proton + sedoheptulose 1,7-bisphosphate(4-) | cytosol | 2.7.1.11 | PFKL | 4084320, 4272358
Sedoheptulose 1,7-bisphosphate D-glyceraldehyde-3-phosphate-lyase Carbon fixation EC:4.1.2.13 | sedoheptulose 1,7-bisphosphate(4-) ⇌ Dihydroxyacetone phosphate + D-Erythrose 4-phosphate | cytosol | 4.1.2.13 | ALDOC or ALDOB or ALDOA | 10214945, 2198022, 4052378, 4084320, 6952783
UTP:Sedoheptulose 7-phosphate 1-phosphotransferase EC:2.7.1.11 | UTP + Sedoheptulose 7-phosphate ⇌ proton + UDP + sedoheptulose 1,7-bisphosphate(4-) | cytosol | 2.7.1.11 | PFKL | 11945275
Isocitrate:NADP+ oxidoreductase (decarboxylating) Citrate cycle (TCA cycle) EC:1.1.1.42 | Nicotinamide adenine dinucleotide phosphate + Isocitrate ⇌ proton + Nicotinamide adenine dinucleotide phosphate - reduced + oxalatosuccinate(3-) | cytosol | 1.1.1.42 | IDH1 or IDH2 | 10521434, 16489927, 9866202
Oxalosuccinate:NADP+ oxidoreductase (decarboxylating) Citrate cycle (TCA cycle) EC:1.1.1.42 | proton + oxalatosuccinate(3-) → 2-Oxoglutarate + carbon dioxide | cytosol | 1.1.1.42 | IDH1 | 16489927, 9866202
Isocitrate:NADP+ oxidoreductase (decarboxylating) Citrate cycle (TCA cycle) EC:1.1.1.42 | Nicotinamide adenine dinucleotide phosphate + Isocitrate → proton + Nicotinamide adenine dinucleotide phosphate - reduced + oxalatosuccinate(3-) | mitochondrion | 1.1.1.42 | IDH1 or IDH2 | 10521434, 16489927, 9866202
Oxalosuccinate:NADP+ oxidoreductase (decarboxylating) Citrate cycle (TCA cycle) EC:1.1.1.42 | proton + oxalatosuccinate(3-) → 2-Oxoglutarate + carbon dioxide | mitochondrion | 1.1.1.42 | (IDH3G and IDH3B and IDH3A) or IDH1 or IDH2 | 16489927, 9866202
2-oxoglutarate:[dihydrolipoyllysine-residue succinyltransferase]-lipoyllysine 2-oxidoreductase (decarboxylating, acceptor-succinylating) EC:1.2.4.2 | proton + 2-Oxoglutarate + lipoamide → carbon dioxide + S-Succinyldihydrolipoamide | mitochondrion | 1.2.4.2 | OGDH | 10676873
EC:1.1.1.42 | Nicotinamide adenine dinucleotide + Isocitrate ⇌ proton + Nicotinamide adenine dinucleotide - reduced + oxalatosuccinate(3-) | mitochondrion | 1.1.1.42 | (IDH3G and IDH3B and IDH3A) or IDH1 or IDH2 | 10521434, 16489927, 18484410, 9866202
Isocitrate:NADP+ oxidoreductase (decarboxylating) Citrate cycle (TCA cycle) EC:1.1.1.42 | Nicotinamide adenine dinucleotide phosphate + Isocitrate ⇌ proton + Nicotinamide adenine dinucleotide phosphate - reduced + oxalatosuccinate(3-) | peroxisome | 1.1.1.42 | IDH1 or IDH2 | 10521434, 16489927, 9866202
Oxalosuccinate:NADP+ oxidoreductase (decarboxylating) Citrate cycle (TCA cycle) EC:1.1.1.42 | proton + oxalatosuccinate(3-) → 2-Oxoglutarate + carbon dioxide | peroxisome | 1.1.1.42 | IDH1 or IDH2 | 16489927, 9866202
2-Oxoadipate:lipoamde 2-oxidoreductase(decarboxylating and acceptor-succinylating) Lysine degradation EC:1.2.4.2 | proton + 2-oxoadipate(2-) + lipoamide → carbon dioxide + S-Glutaryldihydrolipoamide | mitochondrion | 1.2.4.2 | OGDH | 10676873
Glutaryl-CoA:dihydrolipoamide S-succinyltransferase Lysine degradation EC:2.3.1.61 | Coenzyme A + S-Glutaryldihydrolipoamide → glutaryl-CoA(5-) + dihydrolipoamide | mitochondrion | 2.3.1.61 | DLST | 9620315
Phenylacetaldehyde:NAD+ oxidoreductase Phenylalanine metabolism / Styrene degradation EC:1.2.1.5 EC:1.2.1.39 | Water + Nicotinamide adenine dinucleotide + phenylacetaldehyde → 2 proton + Nicotinamide adenine dinucleotide - reduced + phenylacetate | mitochondrion | 1.2.1.5 | ALDH3B1 or ALDH3A1 or ALDH3B2 or ALDH1A3 | 15230339
Aldehyde:NADP+ oxidoreductase Phenylalanine metabolism EC:1.2.1.5 | Water + Nicotinamide adenine dinucleotide phosphate + phenylacetaldehyde → 2 proton + Nicotinamide adenine dinucleotide phosphate - reduced + phenylacetate | mitochondrion | 1.2.1.5 | ALDH3B1 or ALDH3A1 or ALDH3B2 or ALDH1A3 | 17379813, 18621017
4-Nitrophenyl phosphate phosphohydrolase gamma-Hexachlorocyclohexane degradation EC:3.1.3.2 EC:3.1.3.41 EC:3.1.3.1 | Water + 4-nitrophenyl phosphate(2-) ⇌ 4-nitrophenolate + hydrogenphosphate | extracellular space | 3.1.3.41 | ALPL | 11797369, 1730777, 388794
L-Fucose ketol-isomerase Fructose and mannose metabolism EC:5.3.1.25 | L-fucose → L-Fuculose | cytosol | 5.3.1.25 | - | 457669, 5050937
CTP:D-Tagatose 6-phosphate 1-phosphotransferase Galactose metabolism EC:2.7.1.11 | CTP + D-tagatofuranose 6-phosphate(2-) ⇌ proton + CDP + D-tagatofuranose 1,6-bisphosphate(4-) | cytosol | 2.7.1.11 | PFKL | 131802, 1810251, 193556, 2987258, 6091737
ITP:D-Tagatose 6-phosphate 1-phosphotransferase Galactose metabolism EC:2.7.1.11 | ITP(3-) + D-tagatofuranose 6-phosphate(2-) ⇌ proton + IDP(3-) + D-tagatofuranose 1,6-bisphosphate(4-) | cytosol | 2.7.1.11 | PFKL | 131802, 1810251
Galactosylglycerol galactohydrolase Galactose metabolism EC:3.2.1.22 EC:3.2.1.23 | Water + Galactosylglycerol ⇌ D-Galactose + Glycerol | extracellular space | 3.2.1.23 | GLA | 3569296
(5-Glutamyl)-peptide:amino-acid 5-glutamyltransferase Cyanoamino acid metabolism EC:2.3.2.2 | proton + L-glutamate(1-) + L-3-Cyanoalanine → Water + gamma-Glutamyl-beta-cyanoalanine | extracellular space | 2.3.2.2 | (GGT5 or GGT1 or GGTLC1 or GGT2P or LOC102724197 or GGT7 or GGT6) or ((GGT5 or GGT1 or GGTLC1 or GGT2P or LOC102724197 or GGT7 or GGT6) and GGTLC2) | 1968061 Closed in the default model.
(5-Glutamyl)-peptide:amino-acid 5-glutamyltransferase Cyanoamino acid metabolism EC:2.3.2.2 | proton + L-glutamate(1-) + L-3-Cyanoalanine → Water + carbon dioxide + gamma-Glutamyl-3-aminopropiononitrile | extracellular space | 2.3.2.2 | (GGT5 or GGT1 or GGTLC1 or GGT2P or LOC102724197 or GGT7 or GGT6) or ((GGT5 or GGT1 or GGTLC1 or GGT2P or LOC102724197 or GGT7 or GGT6) and GGTLC2) | 1968061 Closed in the default model.
(S)-3-Methyl-2-oxopentanoate:[dihydrolipoyllysine-residue (2-methylpropanoyl)transferase] lipoyllysine 2-oxidoreductase (decarboxylating, acceptor-2-methylpropanoylating) EC:1.2.4.4 | proton + 3-methyl-2-oxopentanoate + lipoamide → carbon dioxide + S-(2-Methylbutanoyl)-dihydrolipoamide | mitochondrion | 1.2.4.4 | BCKDHA and BCKDHB and TMEM91 | 11839747, 12387880, 15576032
(S)-2-methylbutanoyl-CoA:enzyme N6-(dihydrolipoyl)lysine S-(2-methylbutanoyl)transferase Valine, leucine and isoleucine degradation EC:2.3.1.168 | Coenzyme A + S-(2-Methylbutanoyl)-dihydrolipoamide → 2-methylbutanoyl-CoA(4-) + dihydrolipoamide | mitochondrion | 2.3.1.168 | DBT | 1943690
2-Amino-4-hydroxy-6-(erythro-1,2,3-trihydroxypropyl) dihydropteridine triphosphate phosphohydrolase (alkaline optimum) Folate biosynthesis EC:3.1.3.1 | 3 Water + 7,8-dihydroneopterin 3'-triphosphate(4-) ⇌ 2 proton + 3 hydrogenphosphate + Dihydroneopterin | extracellular space | 3.1.3.1 | ALPL | 1730777
(S)-3-Hydroxyhexadecanoyl-CoA hydro-lyase Fatty acid elongation in mitochondria / Fatty acid metabolism EC:4.2.1.17 | Water + trans-Hexadec-2-enoyl-CoA → (S)-3-Hydroxyhexadecanoyl-CoA | mitochondrion | 4.2.1.17 | HADHA and EHHADH and ECHS1 | 8012501, 8188243
3-Ketolactose galactohydrolase Galactose metabolism EC:3.2.1.23 | Water + 3-Ketolactose → D-glucose + 3-Keto-beta-D-galactose | extracellular space | 3.2.1.23 | GLB1 | 3109378 Closed in the default model.
3,4-Dihydroxymandelaldehyde:NAD+ oxidoreductase Tyrosine metabolism EC:1.2.1.5 | Water + Nicotinamide adenine dinucleotide + 3,4-Dihydroxymandelaldehyde ⇌ 2 proton + Nicotinamide adenine dinucleotide - reduced + 3,4-Dihydroxymandelate | mitochondrion | 1.2.1.5 | ALDH3B1 or ALDH3A1 or ALDH3B2 or ALDH1A3 | 10424772, 11958479, 3466164
3,4-Dihydroxymandelaldehyde:NADP+ oxidoreductase Tyrosine metabolism EC:1.2.1.5 | Water + Nicotinamide adenine dinucleotide phosphate + 3,4-Dihydroxymandelaldehyde → 2 proton + Nicotinamide adenine dinucleotide phosphate - reduced + 3,4-Dihydroxymandelate | mitochondrion | 1.2.1.5 | ALDH3B1 or ALDH3A1 or ALDH3B2 or ALDH1A3 | 11790142, 12604221
3-Methoxy-4-hydroxyphenylacetaldehyde:NAD+ oxidoreductase Tyrosine metabolism EC:1.2.1.5 | Water + Nicotinamide adenine dinucleotide + (4-hydroxy-3-methoxyphenyl)acetaldehyde ⇌ 2 proton + Nicotinamide adenine dinucleotide - reduced + Homovanillate | mitochondrion | 1.2.1.5 | ALDH3B1 or ALDH3A1 or ALDH3B2 or ALDH1A3 | 17379813, 18621017
3-Methoxy-4-hydroxyphenylacetaldehyde:NADP+ oxidoreductase Tyrosine metabolism EC:1.2.1.5 | Water + Nicotinamide adenine dinucleotide phosphate + (4-hydroxy-3-methoxyphenyl)acetaldehyde → 2 proton + Nicotinamide adenine dinucleotide phosphate - reduced + Homovanillate | mitochondrion | 1.2.1.5 | ALDH3B1 or ALDH3A1 or ALDH3B2 or ALDH1A3 | 1898068
3-Methoxy-4-hydroxyphenylglycolaldehyde:NAD+ oxidoreductase Tyrosine metabolism EC:1.2.1.5 | Water + Nicotinamide adenine dinucleotide + 3-Methoxy-4-hydroxyphenylglycolaldehyde ⇌ 2 proton + Nicotinamide adenine dinucleotide - reduced + 3-Methoxy-4-hydroxymandelate | mitochondrion | 1.2.1.5 | ALDH3B1 or ALDH3A1 or ALDH3B2 or ALDH1A3 | 17379813, 18621017
3-Methoxy-4-hydroxyphenylglycolaldehyde:NADP+ oxidoreductase Tyrosine metabolism EC:1.2.1.5 | Water + Nicotinamide adenine dinucleotide phosphate + 3-Methoxy-4-hydroxyphenylglycolaldehyde → 2 proton + Nicotinamide adenine dinucleotide phosphate - reduced + 3-Methoxy-4-hydroxymandelate | mitochondrion | 1.2.1.5 | ALDH3B1 or ALDH3A1 or ALDH3B2 or ALDH1A3 | 17379813, 18621017
Uroporphyrinogen I carboxy-lyase Porphyrin and chlorophyll metabolism EC:4.1.1.37 | 4 proton + UroporphyrinogenI ⇌ 4 carbon dioxide + CoproporphyrinogenI | extracellular space | 4.1.1.37 | UROD | 17360334
Formamidopyrimidine nucleoside triphosphate 7,8-8,9-dihydrolase Folate biosynthesis EC:3.5.4.16 | Water + Formamidopyrimidine nucleoside triphosphate → 5 proton + Formate + 2,5-Diaminopyrimidine nucleoside triphosphate | cytosol | 3.5.4.16 | GCH1 | 10727395 Closed in the default model.
3-Hydroxy-2-methylpropanoyl-CoA hydrolase EC:3.1.2.4 | Water + 3-hydroxy-2-methylpropanoyl-CoA(4-) → proton + Coenzyme A + 3-hydroxy-2-methylpropanoate | mitochondrion | 3.1.2.4 | HIBCH | 11580916, 8188708
Spontaneous reaction | Water + hydroxidodioxidosulfidosulfate(1-) → 2 proton + sulfate + hydrosulfide | cytosol | 1.5.1.20 | - | 1119805, 2383427
Virtual reaction/potential definition | 2 Water + 7 S-Adenosyl-L-methionine → 7 proton + 7 S-Adenosyl-L-homocysteine + carbon dioxide + 6 Activated methyl group | cytosol | - | - | 12810727, 6884990 Closed in the default model.

Subsystem: Unassigned